Thiamine metabolism in Campylobacter coli H56
Subsystem of AGORA2 Campylobacter coli H56, a genome-scale metabolic model of Campylobacter coli H56, version 2.01. It holds 10 reactions and 14 genes.

- 5-amino-1-(5-phospho-D-ribosyl)imidazole + Water => 4-Amino-5-hydroxymethyl-2-methylpyrimidine + glycolaldehyde + 0.5 O2 + hydrogenphosphate in the cytosol. 4-amino-5-hydroxymethyl-2-methylpyrimidine synthetase, encoded by CCO96_RS05675.
- 4-Amino-5-hydroxymethyl-2-methylpyrimidine + ATP => 4-Amino-2-methyl-5-phosphomethylpyrimidine + ADP + proton in the cytosol. hydroxymethylpyrimidine kinase (ATP) (EC 2.7.1.49), encoded by CCO96_RS06490.
- 4-Amino-2-methyl-5-phosphomethylpyrimidine + ATP => 2-Methyl-4-amino-5-hydroxymethylpyrimidine diphosphate + ADP in the cytosol. phosphomethylpyrimidine kinase (EC 2.7.4.7), encoded by 887312.3.511_18.peg.
- 2-Methyl-4-amino-5-hydroxymethylpyrimidine diphosphate + 4-Methyl-5-(2-phosphoethyl)-thiazole + proton => Diphosphate + Thiamin monophosphate in the cytosol. thiamine-phosphate diphosphorylase (EC 2.5.1.3), encoded by CCO96_RS06495.
- ATP + Thiamin monophosphate => ADP + Thiamine diphosphate in the cytosol. thiamine-phosphate kinase (EC 2.7.4.16), encoded by CCO96_RS08720 or WP_002779256.1.
- 2-Methyl-4-amino-5-hydroxymethylpyrimidine diphosphate + 4-Methyl-5-[2-(phosphonooxy)ethyl]-1,3-thiazole-2-carboxylate + 2 proton <=> Carbon dioxide + Diphosphate + Thiamin monophosphate in the cytosol. Thiamine-phosphate diphosphorylase, encoded by 887312.3.464_5.peg or 887312.3.510_5.peg.
- 5-amino-1-(5-phospho-D-ribosyl)imidazole + Water + Nicotinamide adenine dinucleotide => 4-Amino-2-methyl-5-phosphomethylpyrimidine + 2 Formate + 3 proton + Nicotinamide adenine dinucleotide - reduced in the cytosol. 4-amino-2-methyl-5-phosphomethylpyrimidine synthetase, no gene assigned.
- 5-amino-1-(5-phospho-D-ribosyl)imidazole + S-Adenosyl-L-methionine => 4-Amino-2-methyl-5-phosphomethylpyrimidine + carbon monoxide + 5-Deoxyadenosine + Formate + 2 proton + L-methionine in the cytosol. 4-amino-2-methyl-5-phosphomethylpyrimidine synthetase, encoded by 887312.3.682_16.peg.
- 1-deoxy-D-xylulose 5-phosphate + Iminoglycine + Thiocarboxy-[ThiS protein] <=> 2-[(2R,5Z)-2-Carboxy-4-methylthiazol-5(2H)-ylidene]ethyl phosphate + 2 Water + proton + [ThiS protein] in the cytosol. Thiazole synthase, encoded by 887312.3.466.peg.
- ATP + L-cysteine + 1-deoxy-D-xylulose 5-phosphate + L-tyrosine => 4-Hydroxy-benzyl alcohol + 4-Methyl-5-(2-phosphoethyl)-thiazole + L-alanine + AMP + Carbon dioxide + Water + proton + Diphosphate in the cytosol. thiazole phosphate synthesis, encoded by unknown gene and CCO96_RS06690 and CCO96_RS06685 and CCO96_RS04855 and CCO96_RS06680 and unknown gene.

Genes: CCO96_RS05675, 887312.3.682_16.peg, 887312.3.466.peg, CCO96_RS06490, 887312.3.511_18.peg, CCO96_RS06690, CCO96_RS06685, CCO96_RS04855, CCO96_RS06680, CCO96_RS08720, WP_002779256.1, CCO96_RS06495, 887312.3.464_5.peg, 887312.3.510_5.peg